Porphyrin and chlorophyll metabolism in Peptoniphilus lacrimalis (metagenomic species pangenome msp_1057c)
Subsystem of Gut microbiome atlas model msp_1057c, a genome-scale metabolic model of Peptoniphilus lacrimalis (metagenomic species pangenome msp_1057c). It holds 12 reactions.
The model file names no subsystems; reactions are grouped by the subsystem or pathway that their identifiers have in BiGG, VMH, KEGG or MetaCyc, so a group may be only a fragment of its pathway.

1. 5-Aminolevulinate hydro-lyase(adding 5-aminolevulinate and (rxn00029), EC 4.2.1.24
   2 5-Aminolevulinate -> 2 H2O + H+ + Porphobilinogen  (cytosol)

2. Porphobilinogen ammonia-lyase (polymerizing) (rxn00060), EC 2.5.1.61, 4.3.1.8
   H2O + 4 Porphobilinogen -> 4 NH3 + Hydroxymethylbilane  (cytosol)

3. Hydroxymethylbilane hydro-lyase(cyclizing) (rxn02264), EC 4.2.1.75
   Hydroxymethylbilane <-> H2O + UroporphyrinogenIII  (cytosol)

4. S-Adenosyl-L-methionine:uroporphyrin-III C-methyltransferase (rxn02287), EC 2.1.1.107
   2 S-Adenosyl-L-methionine + UroporphyrinogenIII <-> 2 S-Adenosyl-homocysteine + 2 H+ + Precorrin 2  (cytosol)

5. rxn07587, EC 2.1.1.195
   S-Adenosyl-homocysteine + H+ + Cobalt-precorrin 6 -> S-Adenosyl-L-methionine + Cobalt-precorrin 5B  (cytosol)

6. coproporphyrinogen-III:S-adenosyl-L-methionine (rxn04704), EC 1.3.99.22
   2 S-Adenosyl-L-methionine + CoproporphyrinogenIII <-> 2 CO2 + 2 L-Methionine + ProtoporphyrinogenIX + 2 5'-Deoxyadenosine  (cytosol)

7. S-Adenosyl-L-methionine:uroporphyrin-III C-methyltransferase (rxn02056), EC 4.99.1.4
   2 H+ + Siroheme -> Sirohydrochlorin + Fe2+  (cytosol)

8. S-Adenosyl-L-methionine:uroporphyrin-III C-methyltransferase (rxn02774), EC 1.3.1.76, 2.1.1.107
   NADH + H+ + Sirohydrochlorin -> NAD + Precorrin 2  (cytosol)

9. alpha-ribazole 5-phosphate phosphatase (rxn03150), EC 3.1.3.73
   H2O + alpha-Ribazole 5'-phosphate -> Phosphate + H+ + alpha-Ribazole  (cytosol)

10. sirohydrochlorin cobalt-lyase (rxn04045), EC 4.99.1.3
   Cobalt-precorrin 2 -> 2 H+ + Co2+ + Sirohydrochlorin  (cytosol)

11. L-threonine-O-3-phosphate carboxy-lyase (rxn04385), EC 4.1.1.81
   H+ + L-Threonine phosphate -> CO2 + (R)-1-Aminopropan-2-yl phosphate  (cytosol)

12. L-Glutamate:tRNA(Glu) ligase (AMP-forming) (rxn06937), EC 6.1.1.17, 6.1.1.24
   ATP + L-Glutamate + H+ + tRNA-Glu -> PPi + AMP + L-Glutamyl-tRNA-Glu  (cytosol)